One subsystem of Path2Models BMID000000142028, a genome-scale metabolic model of Escherichia coli O157:H7 (strain TW14359 / EHEC): 5 reactions and 5 genes.
The model assigns no subsystems; reactions are grouped by the KEGG pathway of their KEGG reaction, so a group may be only a fragment of its pathway. Arrows are two-way because the pipeline did not curate directions.

reaction | equation | compartment | EC | gene rule | PMID
ATP:D-glucose 6-phosphotransferase | H(+) + beta-D-glucose 6-phosphate(2-) + ADP ⇌ ATP + D-glucopyranose | intracellular | 2.7.1.1, 2.7.1.2 | ECSP_3338 | -
1D-myo-Inositol 3-phosphate phosphohydrolase | H2O + 1D-myo-inositol 3-phosphate(2-) ⇌ myo-inositol + phosphate | intracellular | 3.1.3.25 | ECSP_3477 | -
dTDPglucose 4,6-hydro-lyase | H2O + dTDP-4-dehydro-6-deoxy-alpha-D-glucose ⇌ dTDP-alpha-D-glucose | intracellular | 4.2.1.46 | ECSP_4836 | -
dTTP:alpha-D-glucose-1-phosphate thymidylyltransferase | H(+) + diphosphate(3-) + dTDP-alpha-D-glucose ⇌ H(+) + dTTP(3-) + alpha-D-glucose 1-phosphate(2-) | intracellular | 2.7.7.24, 2.7.7.33 | ECSP_4837 | -
alpha-D-Glucose 1-phosphate 1,6-phosphomutase | beta-D-glucose 6-phosphate(2-) ⇌ alpha-D-glucose 1-phosphate(2-) | intracellular | 5.4.2.2, 5.4.2.5 | ECSP_0736 | -

Genes: ECSP_3338, ECSP_3477, ECSP_4836, ECSP_4837, ECSP_0736

Subsystem: Streptomycin biosynthesis